# Chloroalkane and chloroalkene degradation - Klebsiella pneumoniae 30660/NJST258_1
KEGG pathway kpa00625
Organism: Klebsiella pneumoniae 30660/NJST258_1 (Prokaryotes > Bacteria > Enterobacteria > Klebsiella)
Projected from a reference pathway through KEGG orthologs, so not all of it need apply to this organism.
Class: Metabolism > Xenobiotics biodegradation and metabolism

## Reactions
trans-3-Chloro-2-propene-1-ol => trans-3-Chloroallyl aldehyde. trans-3-Chloro-2-propene-1-ol + NAD+ <=> trans-3-Chloroallyl aldehyde + NADH + H+ (R05233, EC 1.1.1.1). Catalysed by alcohol dehydrogenase: KPNJ1_05391; S-(hydroxymethyl)glutathione dehydrogenase / alcohol dehydrogenase: KPNJ1_02518; acetaldehyde dehydrogenase / alcohol dehydrogenase: KPNJ1_02248; alcohol dehydrogenase, propanol-preferring: KPNJ1_02625.
cis-3-Chloro-2-propene-1-ol => cis-3-Chloroallyl aldehyde. cis-3-Chloro-2-propene-1-ol + NAD+ <=> cis-3-Chloroallyl aldehyde + NADH + H+ (R05234, EC 1.1.1.1). Catalysed by alcohol dehydrogenase: KPNJ1_05391; S-(hydroxymethyl)glutathione dehydrogenase / alcohol dehydrogenase: KPNJ1_02518; acetaldehyde dehydrogenase / alcohol dehydrogenase: KPNJ1_02248; alcohol dehydrogenase, propanol-preferring: KPNJ1_02625.
